universe_draft (cdanielmachado/carveme): TCA cycle
Organism: an organism or community that the file does not name
10 reactions.
The model file names no subsystems; reactions are grouped by the subsystem or pathway that their identifiers have in BiGG, VMH, KEGG or MetaCyc, so a group may be only a fragment of its pathway.

- Citrate ⇌ Isocitrate in the peroxisome/glyoxysome. Aconitate hydratase, glyoxysome (EC 4.2.1.3), no gene assigned.
- CoA + H+ + S Succinyldihydrolipoamide ⇌ Dihydrolipoamide + Succinyl-CoA in the mitochondria. 2-oxoglutarate dehydrogenase E2 component (EC 2.3.1.61), no gene assigned.
- 2-Oxoglutarate + FAD + H2O ⇌ CO2 + FADH2 + Succinate in the cytosol. AKO, no gene assigned.
- Fumarate + Menaquinol 6 ⇌ Succinate + Menaquinone 6 in the cytosol. FRD5 (EC 1.3.99.1), no gene assigned.
- L-Malate + Menaquinone 6 ⇌ Oxaloacetate + Menaquinol 6 in the cytosol. MDH4 (EC 1.1.99.16), no gene assigned.
- ATP + Bicarbonate + Pyruvate ⇌ ADP + H+ + Oxaloacetate + Phosphate in the cytosol. Pyruvate carboxylase (EC 6.4.1.1), no gene assigned.
- L-Malate + NADP+ ⇌ H+ + NADPH + Oxaloacetate in the flagellum. Malate dehydrogenase (NADP) (EC 1.1.1.82), no gene assigned.
- 2-Oxoglutarate + CoA + H+ + Oxidized ferredoxin ⇌ CO2 + Succinyl-CoA + Reduced ferredoxin in the cytosol. 2-oxoglutarate synthase (rev) (EC 1.2.7.3), no gene assigned.
- NAD+ + Dihydrolipoamide ⇌ H+ + NADH + Lipoamide in the cytosol. Pyruvate dehydrogenase (dihydrolipoamide dehydrogenase) reversible (EC 1.8.1.4), no gene assigned.
- 2-Oxoglutarate + H+ + Lipoamide ⇌ CO2 + S Succinyldihydrolipoamide in the cytosol. Oxoglutarate dehydrogenase (lipoamide) (EC 1.2.4.2), no gene assigned.